A KEGG organism pathway
Organism: Klebsiella pneumoniae subsp. pneumoniae ATCC 43816 KPPR1 (Prokaryotes > Bacteria > Enterobacteria > Klebsiella)
Genes are placed on KEGG's reference pathway by orthology. The organism may not use every step.

## Reaction sequence 1
Step 1: Pyruvate => (S)-2-Acetolactate. (S)-2-Acetolactate + CO2 <=> 2 Pyruvate (R00226, EC 2.2.1.6). Catalysed by acetolactate synthase I/II/III large subunit: alsS (VK055_0407), ilvB (VK055_2490), ilvB3 (VK055_3208), ilvB2 (VK055_3391), VK055_4122, VK055_4429; acetolactate synthase I/III small subunit: ilvN (VK055_2489), ilvN2 (VK055_3392); acetolactate synthase II small subunit: VK055_3207.
Step 2: (S)-2-Acetolactate <=> 3-Hydroxy-3-methyl-2-oxobutanoic acid (R05071, EC 1.1.1.86). Catalysed by ketol-acid reductoisomerase: ilvC (VK055_3202).
Step 3: 3-Hydroxy-3-methyl-2-oxobutanoic acid => (R)-2,3-Dihydroxy-3-methylbutanoate. (R)-2,3-Dihydroxy-3-methylbutanoate + NADP+ <=> 3-Hydroxy-3-methyl-2-oxobutanoic acid + NADPH + H+ (R04440, EC 1.1.1.86). Catalysed by ketol-acid reductoisomerase: ilvC.
* Alternative to steps 2-3: (S)-2-Acetolactate => (R)-2,3-Dihydroxy-3-methylbutanoate. (R)-2,3-Dihydroxy-3-methylbutanoate + NADP+ <=> (S)-2-Acetolactate + NADPH + H+ (R04439, EC 1.1.1.86). Catalysed by ketol-acid reductoisomerase: ilvC.
Step 4: (R)-2,3-Dihydroxy-3-methylbutanoate => 3-Methyl-2-oxobutanoic acid. (R)-2,3-Dihydroxy-3-methylbutanoate <=> 3-Methyl-2-oxobutanoic acid + H2O (R04441, EC 4.2.1.9). Catalysed by dihydroxy-acid dehydratase: ilvD (VK055_3205).
Step 5: 3-Methyl-2-oxobutanoic acid <=> L-Valine. L-Valine + 2-Oxoglutarate <=> 3-Methyl-2-oxobutanoic acid + L-Glutamate (R01214, EC 2.6.1.42). Catalysed by branched-chain amino acid aminotransferase: ilvE (VK055_3206).
Step 6: New starting compound: 2-Oxobutanoate => (S)-2-Aceto-2-hydroxybutanoate. Pyruvate + 2-Oxobutanoate <=> (S)-2-Aceto-2-hydroxybutanoate + CO2 (R08648, EC 2.2.1.6). Catalysed by acetolactate synthase I/II/III large subunit: alsS, ilvB, ilvB3, ilvB2, VK055_4122, VK055_4429; acetolactate synthase I/III small subunit: ilvN, ilvN2; acetolactate synthase II small subunit: VK055_3207.
Step 7: (S)-2-Aceto-2-hydroxybutanoate <=> (R)-3-Hydroxy-3-methyl-2-oxopentanoate (R05069, EC 1.1.1.86). Catalysed by ketol-acid reductoisomerase: ilvC.
Step 8: (R)-3-Hydroxy-3-methyl-2-oxopentanoate => (R)-2,3-Dihydroxy-3-methylpentanoate. (R)-2,3-Dihydroxy-3-methylpentanoate + NADP+ <=> (R)-3-Hydroxy-3-methyl-2-oxopentanoate + NADPH + H+ (R05068, EC 1.1.1.86). Catalysed by ketol-acid reductoisomerase: ilvC.
Step 9: (R)-2,3-Dihydroxy-3-methylpentanoate => (S)-3-Methyl-2-oxopentanoic acid. (R)-2,3-Dihydroxy-3-methylpentanoate <=> (S)-3-Methyl-2-oxopentanoic acid + H2O (R05070, EC 4.2.1.9). Catalysed by dihydroxy-acid dehydratase: ilvD.
Step 10: (S)-3-Methyl-2-oxopentanoic acid <=> L-Isoleucine. L-Isoleucine + 2-Oxoglutarate <=> (S)-3-Methyl-2-oxopentanoic acid + L-Glutamate (R02199, EC 2.6.1.42). Catalysed by branched-chain amino acid aminotransferase: ilvE.

## Reaction sequence 2
Step 1: Oxaloacetate + Acetyl-CoA => Citrate. Citrate + CoA <=> Acetyl-CoA + H2O + Oxaloacetate (R00351, EC 2.3.3.1). Catalysed by citrate synthase: gltA (VK055_1802), gltA2 (VK055_2057).
Step 2: Citrate => Isocitrate. Citrate <=> cis-Aconitate + H2O (R01325, EC 4.2.1.3). Catalysed by aconitate hydratase: acnA (VK055_1179); aconitate hydratase 2 / 2-methylisocitrate dehydratase: acnB (VK055_2445). Then: Isocitrate <=> cis-Aconitate + H2O (R01900, EC 4.2.1.3). Catalysed by aconitate hydratase: acnA; aconitate hydratase 2 / 2-methylisocitrate dehydratase: acnB. Alternatively: Citrate <=> Isocitrate (R01324, EC 4.2.1.3). Catalysed by aconitate hydratase: acnA; aconitate hydratase 2 / 2-methylisocitrate dehydratase: acnB.
Step 3: Isocitrate => 2-Oxoglutarate. Isocitrate + NADP+ <=> Oxalosuccinate + NADPH + H+ (R01899, EC 1.1.1.42). Catalysed by isocitrate dehydrogenase: icd (VK055_1318). Then: Oxalosuccinate <=> 2-Oxoglutarate + CO2 (R00268, EC 1.1.1.42). Catalysed by isocitrate dehydrogenase: icd. Alternatively: Isocitrate + NADP+ <=> 2-Oxoglutarate + CO2 + NADPH + H+ (R00267, EC 1.1.1.42). Catalysed by isocitrate dehydrogenase: icd.

## Reaction sequence 3
Step 1: L-Glutamate => N-Acetyl-L-glutamate. Acetyl-CoA + L-Glutamate <=> CoA + N-Acetyl-L-glutamate (R00259, EC 2.3.1.1). Catalysed by amino-acid N-acetyltransferase: argA (VK055_4299).
Step 2: N-Acetyl-L-glutamate => N-Acetyl-L-glutamate 5-phosphate. ATP + N-Acetyl-L-glutamate <=> ADP + N-Acetyl-L-glutamate 5-phosphate (R02649, EC 2.7.2.8). Catalysed by acetylglutamate kinase: argB (VK055_3228).
Step 3: N-Acetyl-L-glutamate 5-phosphate => N-Acetyl-L-glutamate 5-semialdehyde. N-Acetyl-L-glutamate 5-semialdehyde + Orthophosphate + NADP+ <=> N-Acetyl-L-glutamate 5-phosphate + NADPH + H+ (R03443, EC 1.2.1.38). Catalysed by N-acetyl-gamma-glutamyl-phosphate reductase: argC (VK055_3229).
Step 4: N-Acetyl-L-glutamate 5-semialdehyde => N-Acetylornithine. N-Acetylornithine + 2-Oxoglutarate <=> N-Acetyl-L-glutamate 5-semialdehyde + L-Glutamate (R02283, EC 2.6.1.11). Catalysed by acetylornithine/N-succinyldiaminopimelate aminotransferase: VK055_3730.
Step 5: N-Acetylornithine => L-Ornithine. N-Acetylornithine + H2O <=> Acetate + L-Ornithine (R00669, EC 3.5.1.16). Catalysed by acetylornithine deacetylase: argE (VK055_3230).

## Reaction sequence 4
Step 1: 3-Methyl-2-oxobutanoic acid + Acetyl-CoA => alpha-Isopropylmalate. alpha-Isopropylmalate + CoA <=> Acetyl-CoA + 3-Methyl-2-oxobutanoic acid + H2O (R01213, EC 2.3.3.13). Catalysed by 2-isopropylmalate synthase: leuA (VK055_2493), leuA2 (VK055_4499).
Step 2: alpha-Isopropylmalate => (2R,3S)-3-Isopropylmalate. alpha-Isopropylmalate <=> 2-Isopropylmaleate + H2O (R03968, EC 4.2.1.33). Catalysed by 3-isopropylmalate/(R)-2-methylmalate dehydratase large subunit: leuC (VK055_2495); 3-isopropylmalate/(R)-2-methylmalate dehydratase small subunit: leuD (VK055_2496). Then: (2R,3S)-3-Isopropylmalate <=> 2-Isopropylmaleate + H2O (R04001, EC 4.2.1.33). Catalysed by 3-isopropylmalate/(R)-2-methylmalate dehydratase large subunit: leuC; 3-isopropylmalate/(R)-2-methylmalate dehydratase small subunit: leuD.
Step 3: (2R,3S)-3-Isopropylmalate => 4-Methyl-2-oxopentanoate. (2R,3S)-3-Isopropylmalate + NAD+ <=> (2S)-2-Isopropyl-3-oxosuccinate + NADH + H+ (R04426, EC 1.1.1.85). Catalysed by 3-isopropylmalate dehydrogenase: leuB (VK055_2494). Then: 4-Methyl-2-oxopentanoate + CO2 <=> (2S)-2-Isopropyl-3-oxosuccinate (R01652). Non-enzymatic.

## Reaction sequence 5
Step 1: Pyruvate + Thiamin diphosphate => 2-(alpha-Hydroxyethyl)thiamine diphosphate. Pyruvate + Thiamin diphosphate <=> 2-(alpha-Hydroxyethyl)thiamine diphosphate + CO2 (R00014, EC 1.2.4.1, 2.2.1.6). Catalysed by pyruvate dehydrogenase E1 component: aceE (VK055_2452); acetolactate synthase I/II/III large subunit: alsS, ilvB, ilvB3, ilvB2, VK055_4122, VK055_4429; acetolactate synthase I/III small subunit: ilvN, ilvN2; acetolactate synthase II small subunit: VK055_3207.
Step 2: 2-(alpha-Hydroxyethyl)thiamine diphosphate + Enzyme N6-(lipoyl)lysine <=> [Dihydrolipoyllysine-residue acetyltransferase] S-acetyldihydrolipoyllysine + Thiamin diphosphate (R03270, EC 1.2.4.1). Catalysed by pyruvate dehydrogenase E1 component: aceE.
Step 3: [Dihydrolipoyllysine-residue acetyltransferase] S-acetyldihydrolipoyllysine => Acetyl-CoA + Enzyme N6-(dihydrolipoyl)lysine. Acetyl-CoA + Enzyme N6-(dihydrolipoyl)lysine <=> CoA + [Dihydrolipoyllysine-residue acetyltransferase] S-acetyldihydrolipoyllysine (R02569, EC 2.3.1.12). Catalysed by pyruvate dehydrogenase E2 component (dihydrolipoyllysine-residue acetyltransferase): VK055_2295, aceF (VK055_2451).
* Alternative to steps 1-3: Pyruvate => Acetyl-CoA. Pyruvate + CoA + NAD+ <=> Acetyl-CoA + CO2 + NADH + H+ (R00209, EC 1.2.1.104). Catalysed by pyruvate dehydrogenase E1 component: aceE; dihydrolipoyl dehydrogenase: lpdA (VK055_2296), lpdA2 (VK055_2450); pyruvate dehydrogenase E2 component (dihydrolipoyllysine-residue acetyltransferase): VK055_2295, aceF. Alternatively: 2 Reduced ferredoxin + Acetyl-CoA + CO2 + 2 H+ <=> 2 Oxidized ferredoxin + Pyruvate + CoA (R01196, EC 1.2.7.1). Catalysed by pyruvate-ferredoxin/flavodoxin oxidoreductase: nifJ (VK055_1056). Alternatively: Pyruvate + CoA + Oxidized flavodoxin <=> Acetyl-CoA + CO2 + Reduced flavodoxin (R10866, EC 1.2.8.1). Catalysed by pyruvate-ferredoxin/flavodoxin oxidoreductase: nifJ.
Step 4: Enzyme N6-(dihydrolipoyl)lysine => Enzyme N6-(lipoyl)lysine. Enzyme N6-(dihydrolipoyl)lysine + NAD+ <=> Enzyme N6-(lipoyl)lysine + NADH + H+ (R07618, EC 1.8.1.4). Catalysed by dihydrolipoyl dehydrogenase: lpdA, lpdA2.

## Reaction sequence 6 (genes listed for only part of it)
Step 1: L-Aspartate => 4-Phospho-L-aspartate. ATP + L-Aspartate <=> ADP + 4-Phospho-L-aspartate (R00480, EC 2.7.2.4). Catalysed by aspartate kinase: VK055_3062.
Step 2: 4-Phospho-L-aspartate => L-Aspartate 4-semialdehyde. L-Aspartate 4-semialdehyde + Orthophosphate + NADP+ <=> 4-Phospho-L-aspartate + NADPH + H+ (R02291, EC 1.2.1.11). Catalysed by aspartate-semialdehyde dehydrogenase: asd (VK055_0716), asd2 (VK055_3672).
Step 3: L-Aspartate 4-semialdehyde => L-2,4-Diaminobutanoate. L-Glutamate + L-Aspartate 4-semialdehyde <=> 2-Oxoglutarate + L-2,4-Diaminobutanoate (R06977, EC 2.6.1.76). Catalysed by diaminobutyrate-2-oxoglutarate transaminase: dat (VK055_0687).
Step 4: L-2,4-Diaminobutanoate => N(gamma)-Acetyldiaminobutyrate. Reaction R06978. No gene is listed for this step.
Step 5: N(gamma)-Acetyldiaminobutyrate => Ectoine. Reaction R06979. No gene is listed for this step.

## Reaction sequence 7 (genes listed for only part of it)
Step 1: Pyruvate => (R)-2-Methylmalate. Reaction R07399. No gene is listed for this step.
Step 2: (R)-2-Methylmalate => 2-Methylmaleate. (R)-2-Methylmalate <=> 2-Methylmaleate + H2O (R03896, EC 4.2.1.35). Catalysed by 3-isopropylmalate/(R)-2-methylmalate dehydratase large subunit: leuC; 3-isopropylmalate/(R)-2-methylmalate dehydratase small subunit: leuD.
Step 3: 2-Methylmaleate => D-erythro-3-Methylmalate. 2-Methylmaleate + H2O <=> D-erythro-3-Methylmalate (R03898, EC 4.2.1.35). Catalysed by 3-isopropylmalate/(R)-2-methylmalate dehydratase large subunit: leuC; 3-isopropylmalate/(R)-2-methylmalate dehydratase small subunit: leuD.
Step 4: D-erythro-3-Methylmalate => 2-Oxobutanoate. 2-Oxobutanoate + CO2 + NADH + H+ <=> D-erythro-3-Methylmalate + NAD+ (R00994, EC 1.1.1.85). Catalysed by 3-isopropylmalate dehydrogenase: leuB.

## Further reactions
* 2-Oxoglutarate <=> L-Glutamate. L-Alanine + 2-Oxoglutarate <=> Pyruvate + L-Glutamate (R00258, EC 2.6.1.2). Catalysed by alanine-synthesizing transaminase: VK055_4834.
* Links 2-Oxoglutarate + L-Phenylalanine and L-Glutamate + Phenylpyruvate. L-Phenylalanine + 2-Oxoglutarate <=> Phenylpyruvate + L-Glutamate (R00694, EC 2.6.1.1). Catalysed by aspartate aminotransferase: aspC (VK055_1528).
* Links 2-Oxoglutarate + L-Tyrosine and L-Glutamate + 3-(4-Hydroxyphenyl)pyruvate. L-Tyrosine + 2-Oxoglutarate <=> 3-(4-Hydroxyphenyl)pyruvate + L-Glutamate (R00734, EC 2.6.1.1). Catalysed by aspartate aminotransferase: aspC.
* 2-Oxoglutarate => Succinyl-CoA. 2-Oxoglutarate + CoA + NAD+ <=> Succinyl-CoA + CO2 + NADH + H+ (R08549, EC 1.2.1.105). Catalysed by 2-oxoglutarate dehydrogenase E1 component: sucA (VK055_1796); dihydrolipoyl dehydrogenase: lpdA, lpdA2; 2-oxoglutarate dehydrogenase E2 component (dihydrolipoamide succinyltransferase): sucB (VK055_1795).
* 2-Oxoadipate => Glutaryl-CoA. 2-Oxoadipate + CoA + NAD+ <=> Glutaryl-CoA + CO2 + NADH + H+ (R01933, EC 1.2.1.-). Catalysed by dihydrolipoyl dehydrogenase: lpdA, lpdA2; 2-oxoglutarate dehydrogenase E2 component (dihydrolipoamide succinyltransferase): sucB.
* 2-Oxoadipate <=> L-2-Aminoadipate. L-2-Aminoadipate + 2-Oxoglutarate <=> 2-Oxoadipate + L-Glutamate (R01939, EC 2.6.1.39). Catalysed by 2-aminoadipate transaminase: VK055_4059.
* (S)-2-Acetolactate => (R)-Acetoin. (S)-2-Acetolactate <=> (R)-Acetoin + CO2 (R02948, EC 4.1.1.5). Catalysed by acetolactate decarboxylase: budA (VK055_0408).
* 3-Methyl-2-oxobutanoic acid => 2-Methylpropanoyl-CoA. 3-Methyl-2-oxobutanoic acid + CoA + NAD+ <=> 2-Methylpropanoyl-CoA + CO2 + NADH + H+ (R01210, EC 1.2.1.25). Catalysed by dihydrolipoyl dehydrogenase: lpdA, lpdA2.
* 2-Oxobutanoate <=> (S)-2-Aminobutanoate. (S)-2-Aminobutanoate + 2-Oxoglutarate <=> 2-Oxobutanoate + L-Glutamate (R10991, EC 2.6.1.42). Catalysed by branched-chain amino acid aminotransferase: ilvE.
* (S)-3-Methyl-2-oxopentanoic acid => (S)-2-Methylbutanoyl-CoA. (S)-3-Methyl-2-oxopentanoic acid + CoA + NAD+ <=> (S)-2-Methylbutanoyl-CoA + CO2 + NADH + H+ (R03171, EC 1.2.1.25). Catalysed by dihydrolipoyl dehydrogenase: lpdA, lpdA2.
* Oxaloacetate <=> L-Aspartate. L-Aspartate + 2-Oxoglutarate <=> Oxaloacetate + L-Glutamate (R00355, EC 2.6.1.1). Catalysed by aspartate aminotransferase: aspC.
* alpha-Isopropylmalate => (2R,3S)-3-Isopropylmalate. (2R,3S)-3-Isopropylmalate <=> alpha-Isopropylmalate (R10170, EC 4.2.1.33). Catalysed by 3-isopropylmalate/(R)-2-methylmalate dehydratase large subunit: leuC; 3-isopropylmalate/(R)-2-methylmalate dehydratase small subunit: leuD.
* (2R,3S)-3-Isopropylmalate => 4-Methyl-2-oxopentanoate. (2R,3S)-3-Isopropylmalate + NAD+ <=> 4-Methyl-2-oxopentanoate + CO2 + NADH + H+ (R10052, EC 1.1.1.85). Catalysed by 3-isopropylmalate dehydrogenase: leuB.
* 4-Methyl-2-oxopentanoate <=> L-Leucine. L-Leucine + 2-Oxoglutarate <=> 4-Methyl-2-oxopentanoate + L-Glutamate (R01090, EC 2.6.1.42). Catalysed by branched-chain amino acid aminotransferase: ilvE.
* 4-Methyl-2-oxopentanoate => 3-Methylbutanoyl-CoA. 4-Methyl-2-oxopentanoate + CoA + NAD+ <=> 3-Methylbutanoyl-CoA + CO2 + NADH + H+ (R01651, EC 1.2.1.25). Catalysed by dihydrolipoyl dehydrogenase: lpdA, lpdA2.
* L-Alanine <=> Pyruvate. L-Alanine + Glyoxylate <=> Pyruvate + Glycine (R00369, EC 2.6.1.-). Catalysed by 2-aminoadipate transaminase: VK055_4059.
* 2-(2'-Methylthio)ethylmalic acid <=> 3-(2'-Methylthio)ethylmalic acid (R08620, EC 4.2.1.170). Catalysed by 3-isopropylmalate/(R)-2-methylmalate dehydratase large subunit: leuC.
* Links 2-Oxo-5-methylthiopentanoic acid and Homomethionine. 2-Oxo-5-methylthiopentanoic acid + L-Amino acid <=> Homomethionine + 2-Oxo acid (R08622, EC 2.6.1.-). Catalysed by branched-chain amino acid aminotransferase: ilvE.
* 2-(3'-Methylthio)propylmalic acid <=> 3-(3'-Methylthio)propylmalic acid (R08624, EC 4.2.1.170). Catalysed by 3-isopropylmalate/(R)-2-methylmalate dehydratase large subunit: leuC.
* Links 2-Oxo-6-methylthiohexanoic acid and Dihomomethionine. 2-Oxo-6-methylthiohexanoic acid + L-Amino acid <=> Dihomomethionine + 2-Oxo acid (R08626, EC 2.6.1.-). Catalysed by branched-chain amino acid aminotransferase: ilvE.
* 2-(4'-Methylthio)butylmalic acid <=> 3-(4'-Methylthio)butylmalic acid (R08628, EC 4.2.1.170). Catalysed by 3-isopropylmalate/(R)-2-methylmalate dehydratase large subunit: leuC.
* 2-(5'-Methylthio)pentylmalic acid <=> 3-(5'-Methylthio)pentylmalic acid (R08634, EC 4.2.1.170). Catalysed by 3-isopropylmalate/(R)-2-methylmalate dehydratase large subunit: leuC.
* 2-(6'-Methylthio)hexylmalic acid <=> 3-(6'-Methylthio)hexylmalic acid (R08641, EC 4.2.1.170). Catalysed by 3-isopropylmalate/(R)-2-methylmalate dehydratase large subunit: leuC.
* 2-(7'-Methylthio)heptylmalic acid <=> 3-(7'-Methylthio)heptylmalic acid (R08645, EC 4.2.1.170). Catalysed by 3-isopropylmalate/(R)-2-methylmalate dehydratase large subunit: leuC.

Name of this pathway: 2-Oxocarboxylic acid metabolism - Klebsiella pneumoniae subsp. pneumoniae ATCC 43816 KPPR1
KEGG pathway kpt01210
Class: Pathway map

2-Oxocarboxylic acids, also called 2-oxo acids and alpha-keto acids, are the most elementary set of metabolites that includes pyruvate (2-oxopropanoate), 2-oxobutanoate, oxaloacetate (2-oxosuccinate) and 2-oxoglutarate. This diagram illustrates the architecture of chain extension and modification reaction modules for 2-oxocarboxylic acids. The chain extension module RM001 is a tricarboxylic pathway where acetyl-CoA derived carbon is used to extend the chain length by one. The chain modification modules RM002 (including RM032) and RM033, together with a reductive amination step (RC00006 or RC00036), generate basic and branched-chain amino acids, respectively. The modification module RM030 is used in the biosynthesis of glucosinolates, a class of plant secondary metabolites, for conversion to oxime followed by addition of thio-glucose moiety. Furthermore, the chain extension from 2-oxoadipate to 2-oxosuberate is followed by coenzyme B biosynthesis in methonogenic archaea.

## Modules complete in this genome
* Valine/isoleucine biosynthesis, pyruvate => valine / 2-oxobutanoate => isoleucine (M00019)
* Ornithine biosynthesis, glutamate => ornithine (M00028)
* Citrate cycle, first carbon oxidation, oxaloacetate => 2-oxoglutarate (M00010)
* Citrate cycle, second carbon oxidation, 2-oxoglutarate => oxaloacetate (M00011)
* Leucine biosynthesis, 2-oxoisovalerate => 2-oxoisocaproate (M00432)
* Pyruvate oxidation, pyruvate => acetyl-CoA (M00307)
